Ubiquinone and other terpenoid-quinone biosynthesis in Lactiplantibacillus plantarum AY01
Subsystem of Lactobacillus plantarum AY01 (Tjmoutinho/Lactobacillus), a genome-scale metabolic model of Lactiplantibacillus plantarum AY01. It holds 7 reactions and 8 genes.
The model file names no subsystems; reactions are grouped by the subsystem or pathway that their identifiers have in BiGG, VMH, KEGG or MetaCyc, so a group may be only a fragment of its pathway.

1. L-Tyrosine:2-oxoglutarate aminotransferase (rxn00527_c), EC 2.6.1.1, 2.6.1.5, 2.6.1.57
   2-Oxoglutarate + L-Tyrosine ⇌ L-Glutamate + p-hydroxyphenylpyruvate  (cytosol)
   Genes: (1358413_._3_._peg_._1634 or 1358413_._3_._peg_._1636 or 1358413_._3_._peg_._1738 or 1358413_._3_._peg_._2668 or 1358413_._3_._peg_._339 or 1358413_._3_._peg_._796 or 1358413_._3_._peg_._797) or 1358413_._3_._peg_._3096

2. S-adenosyl-L-methionine:3-(all-trans-octaprenyl)benzene-1,2-diol 2-O-methyltransferase (rxn03395_c), EC 2.1.1.222
   S-Adenosyl-L-methionine + 2-Octaprenyl-6-hydroxyphenol → S-Adenosyl-homocysteine + H+ + 2-Octaprenyl-6-methoxyphenol  (cytosol)

3. rxn03397_c, EC 2.1.1.201
   S-Adenosyl-L-methionine + 2-Octaprenyl-6-methoxy-1,4-benzoquinone → S-Adenosyl-homocysteine + H+ + 2-Octaprenyl-3-methyl-6-methoxy-1,4-benzoquinone  (cytosol)

4. 2-Octaprenyl-3-methyl-6-methoxy-1,4-benzoquinone ,NADPH2:oxygen oxidoreductase (rxn04139_c), EC 1.14.13.-
   NADPH + O2 + H+ + 2-Octaprenyl-3-methyl-6-methoxy-1,4-benzoquinone → H2O + NADP + 2-Octaprenyl-3-methyl-5-hydroxy-6-methoxy-1,4-benzoquinone  (cytosol)

5. 3-demethylubiquinone-9 3-o-methyltransferase (rxn11946_c), EC 2.1.1.64
   S-Adenosyl-L-methionine + 2-Octaprenyl-3-methyl-5-hydroxy-6-methoxy-1,4-benzoquinone → S-Adenosyl-homocysteine + H+ + Ubiquinone-8  (cytosol)

6. all-trans-octaprenyl-diphosphate:4-hydroxybenzoate 3-octaprenyltransferase (rxn03893_c), EC 2.5.1.-, 2.5.1.39
   4-Hydroxybenzoate + Farnesylfarnesylgeraniol → PPi + H+ + 3-Octaprenyl-4-hydroxybenzoate  (cytosol)

7. 3-octaprenyl-4-hydroxybenzoate carboxy-lyase (rxn03393_c), EC 4.1.1.-
   H+ + 3-Octaprenyl-4-hydroxybenzoate → CO2 + 2-Octaprenylphenol  (cytosol)